Retinol metabolism in Lactobacillus delbrueckii subsp. jakobsenii
Subsystem of Lactobacillus delbrueckii subsp. jakobsenii ZN7a-9 = DSM 26046 (Tjmoutinho/Lactobacillus), a genome-scale metabolic model of Lactobacillus delbrueckii subsp. jakobsenii. It holds 4 reactions and 4 genes.
The model file names no subsystems; reactions are grouped by the subsystem or pathway that their identifiers have in BiGG, VMH, KEGG or MetaCyc, so a group may be only a fragment of its pathway.

1. Palmitoyl-CoA:retinol O-acyltransferase, EC 2.3.1.76
   Palmitoyl-CoA + Retinol <=> CoA + Retinol palmitate  (cytosol)
   Genes: 1217420_._5_._peg_._990

2. Acyl-CoA:retinol O-acyltransferase, EC 2.3.1.76
   Retinol + Acyl-CoA <=> CoA + H+ + Retinyl ester  (cytosol)
   Genes: 1217420_._5_._peg_._990

3. Retinol:NAD+ oxidoreductase, EC 1.1.1.1, 1.1.1.105
   NAD + Retinol <=> NADH + H+ + Retinal  (cytosol)
   Genes: 1217420_._5_._peg_._1167 or 1217420_._5_._peg_._1456 or 1217420_._5_._peg_._850

4. Palmitoyl-CoA:retinol O-acyltransferase, EC 2.3.1.76
   Palmitoyl-CoA + 11-cis-Retinol <=> CoA + 11-cis-Retinyl palmitate  (cytosol)
   Genes: 1217420_._5_._peg_._990